Vitamin B6 metabolism in Shewanella baltica
Subsystem of Shewanella_baltica_A7_bc53_testmultiplegenomes (TheMEMOLab/SalmonMicrobialGenomeAtlas_SMGA), a genome-scale metabolic model of Shewanella baltica. It holds 11 reactions and 8 genes.

1. Erythrose 4-phosphate dehydrogenase (E4PD), EC 1.2.1.72
   D-Erythrose 4-phosphate + Water + Nicotinamide adenine dinucleotide <-> 4-Phospho-D-erythronate + 2 proton + Nicotinamide adenine dinucleotide - reduced  (cytosol)
   Genes: Shewanella_baltica_A7_bc53__testmultiplegenomes.RAST.CDS.898

2. Erythronate 4-phosphate (4per) dehydrogenase (PERD), EC 1.1.1.290
   4-Phospho-D-erythronate + Nicotinamide adenine dinucleotide <-> proton + Nicotinamide adenine dinucleotide - reduced + 2-Oxo-3-hydroxy-4-phosphobutanoate  (cytosol)
   Genes: Shewanella_baltica_A7_bc53__testmultiplegenomes.RAST.CDS.1781

3. O-Phospho-4-hydroxy-L-threonine:2-oxoglutarate aminotransferase (OHPBAT), EC 2.6.1.52
   L-glutamate + 2-Oxo-3-hydroxy-4-phosphobutanoate <-> 2-Oxoglutarate + O-Phospho-4-hydroxy-L-threonine  (cytosol)
   Genes: Shewanella_baltica_A7_bc53__testmultiplegenomes.RAST.CDS.2337

4. 4-Hydroxy-L-threonine synthase (4HTHRS), EC 4.2.3, 4.2.3.1
   Water + O-Phospho-4-hydroxy-L-threonine -> 4-Hydroxy-L-threonine + hydrogenphosphate  (cytosol)
   Genes: Shewanella_baltica_A7_bc53__testmultiplegenomes.RAST.CDS.1340

5. NAD-dependent threonine 4-phosphate dehydrogenase (PHTHRDH)
   Nicotinamide adenine dinucleotide + O-Phospho-4-hydroxy-L-threonine <-> 2-Amino-3-oxo-4-phosphonooxybutyrate + proton + Nicotinamide adenine dinucleotide - reduced  (cytosol)
   Genes: Shewanella_baltica_A7_bc53__testmultiplegenomes.RAST.CDS.3740

6. 4-(phosphonooxy)threonine:NAD oxidoreductase (POTOR)
   Nicotinamide adenine dinucleotide + O-Phospho-4-hydroxy-L-threonine <-> 3-Amino-2-oxopropyl phosphate + Carbon dioxide + Nicotinamide adenine dinucleotide - reduced  (cytosol)
   Genes: Shewanella_baltica_A7_bc53__testmultiplegenomes.RAST.CDS.3740

7. pyridoxine 5-phosphate synthase (PDX5PSYN)
   3-Amino-2-oxopropyl phosphate + 1-deoxy-D-xylulose 5-phosphate -> 2 Water + proton + Pyridoxine 5-phosphate + hydrogenphosphate  (cytosol)
   Genes: Shewanella_baltica_A7_bc53__testmultiplegenomes.RAST.CDS.3499

8. Pyridoxine 5-Phosphate Oxidase (PDX5PO)
   O2 + Pyridoxine 5-phosphate -> Hydrogen peroxide + Pyridoxal 5-phosphate  (cytosol)
   Genes: Shewanella_baltica_A7_bc53__testmultiplegenomes.RAST.CDS.2940

9. Pyridoxal 5-Phosphate Phosphatase (PYDXPP), EC 3.1.3.74
   Water + Pyridoxal 5-phosphate -> hydrogenphosphate + Pyridoxal  (cytosol)
   Genes: Shewanella_baltica_A7_bc53__testmultiplegenomes.RAST.CDS.2976

10. pyridoxine 5-phosphate oxidase (anaerboic (PDX5PO2)
   Nicotinamide adenine dinucleotide + Pyridoxine 5-phosphate -> proton + Nicotinamide adenine dinucleotide - reduced + Pyridoxal 5-phosphate  (cytosol)

11. Pyridoxamine 5-Phosphate Oxidase (PYAM5POr)
   Water + O2 + Pyridoxamine 5-phosphate -> Hydrogen peroxide + Ammonium + Pyridoxal 5-phosphate  (cytosol)
   Genes: Shewanella_baltica_A7_bc53__testmultiplegenomes.RAST.CDS.2940

Genes: Shewanella_baltica_A7_bc53__testmultiplegenomes.RAST.CDS.1340, Shewanella_baltica_A7_bc53__testmultiplegenomes.RAST.CDS.898, Shewanella_baltica_A7_bc53__testmultiplegenomes.RAST.CDS.2337, Shewanella_baltica_A7_bc53__testmultiplegenomes.RAST.CDS.2940, Shewanella_baltica_A7_bc53__testmultiplegenomes.RAST.CDS.3499, Shewanella_baltica_A7_bc53__testmultiplegenomes.RAST.CDS.1781, Shewanella_baltica_A7_bc53__testmultiplegenomes.RAST.CDS.3740, Shewanella_baltica_A7_bc53__testmultiplegenomes.RAST.CDS.2976